# C5-Branched dibasic acid metabolism - Microbulbifer sp. A4B17
KEGG pathway mii00660
Organism: Microbulbifer sp. A4B17 (Prokaryotes > Bacteria > other Gammaproteobacteria > Microbulbifer)
Projected from a reference pathway through KEGG orthologs, so not all of it need apply to this organism.
Class: Metabolism > Carbohydrate metabolism

Isoleucine biosynthesis, pyruvate => 2-oxobutanoate (module M00535, partly present):
Step 1: Pyruvate => (R)-2-Methylmalate. Reaction R07399. No gene is listed for this step.
Step 2: (R)-2-Methylmalate <=> 2-Methylmaleate. (R)-2-Methylmalate <=> 2-Methylmaleate + H2O (R03896, EC 4.2.1.35). Catalysed by 3-isopropylmalate/(R)-2-methylmalate dehydratase large subunit: leuC (BTJ40_07105); 3-isopropylmalate/(R)-2-methylmalate dehydratase small subunit: leuD (BTJ40_07110).
Step 3: 2-Methylmaleate <=> D-erythro-3-Methylmalate. 2-Methylmaleate + H2O <=> D-erythro-3-Methylmalate (R03898, EC 4.2.1.35). Catalysed by 3-isopropylmalate/(R)-2-methylmalate dehydratase large subunit: leuC; 3-isopropylmalate/(R)-2-methylmalate dehydratase small subunit: leuD.
Step 4: D-erythro-3-Methylmalate <=> 2-Oxobutanoate. 2-Oxobutanoate + CO2 + NADH + H+ <=> D-erythro-3-Methylmalate + NAD+ (R00994, EC 1.1.1.85). Catalysed by 3-isopropylmalate dehydrogenase: leuB (BTJ40_07115).

Further reactions:
Pyruvate => (S)-2-Acetolactate. (S)-2-Acetolactate + CO2 <=> 2 Pyruvate (R00226, EC 2.2.1.6). Catalysed by acetolactate synthase I/II/III large subunit: BTJ40_03085, BTJ40_07445, BTJ40_10565, BTJ40_16245; acetolactate synthase I/III small subunit: BTJ40_03090.
Itaconate <=> Itaconyl-CoA. ATP + Itaconate + CoA <=> ADP + Orthophosphate + Itaconyl-CoA (R02404, EC 6.2.1.5). Catalysed by succinyl-CoA synthetase alpha subunit: BTJ40_16700; succinyl-CoA synthetase beta subunit: BTJ40_16705.
Itaconyl-CoA <=> Itaconate. Succinyl-CoA + Itaconate <=> Succinate + Itaconyl-CoA (R02407, EC 2.8.3.-). Catalysed by itaconate CoA-transferase: BTJ40_11580.
(3S)-Citramalyl-CoA <=> Pyruvate. (3S)-Citramalyl-CoA <=> Acetyl-CoA + Pyruvate (R00237, EC 4.1.3.25). Catalysed by (S)-citramalyl-CoA lyase: BTJ40_11585.
(3S)-Citramalyl-CoA <=> Itaconyl-CoA. (3S)-Citramalyl-CoA <=> Itaconyl-CoA + H2O (R02491, EC 4.2.1.56). Catalysed by itaconyl-CoA hydratase: BTJ40_11590.
